One subsystem of bin_19 (msysbio/microbetag), a genome-scale metabolic model of an organism or community that the file does not name: 3 reactions and 1 gene.
The model file names no subsystems; reactions are grouped by the subsystem or pathway that their identifiers have in BiGG, VMH, KEGG or MetaCyc, so a group may be only a fragment of its pathway.

reaction | equation | compartment | EC | gene rule | PMID
2-[hydroxy(phenyl)methyl]-succinyl-CoA dehydrogenase | (Hydroxymethylphenyl)succinyl-CoA + NAD+ <-> H+ + NADH + O-Succinylbenzoyl-CoA | cytosol | - | c_000000000003_940418_941224__ | -
Benzoylsuccinyl-CoA thiolase | CoA + 4 H+ + O-Succinylbenzoyl-CoA <-> Benzoyl-CoA + Succinyl-CoA | cytosol | - | - | -
Succinyl:benzoate CoA transferase | Benzoate + 4 H+ + Succinyl-CoA <-> Benzoyl-CoA + Succinate | cytosol | - | - | -

Subsystem: Aromatic Compound degradation